One subsystem of AGORA2 Staphylococcus aureus M0404, a genome-scale metabolic model of Staphylococcus aureus M0404, version 2.01: 24 reactions and 18 genes.

- chorismate + L-glutamine -> 4-amino-4-deoxychorismate + L-glutamate in the cytosol. 4-amino-4-deoxychorismate synthase (EC 2.6.1.85), encoded by 1224929.3.407_21.peg or 1224929.3.408_22.peg.
- 4-amino-4-deoxychorismate -> 4-Aminobenzoate + H+ + Pyruvate in the cytosol. 4-aminobenzoate synthase (EC 4.1.3.38), encoded by 1224929.3.408_22.peg or 1224929.3.409.peg.
- 2-Amino-4-hydroxy-6-hydroxymethyl-7,8-dihydropteridine + 4-Aminobenzoate -> Dihydropteroate + H2O in the cytosol. dihydropteroate synthase (EC 2.5.1.15), encoded by B962_RS05195.
- ATP + Dihydropteroate + L-glutamate -> ADP + 7,8-Dihydrofolate + H+ + phosphate in the cytosol. dihydrofolate synthase (EC 6.3.2.12), encoded by 1224929.3.1400_11_19.peg.
- 7,8-Dihydrofolate + NADP+ <-> Folate + NADPH in the cytosol. dihydrofolate reductase (EC 1.5.1.3), encoded by B962_RS09665.
- 7,8-Dihydrofolate + H+ + NADPH <-> NADP+ + 5,6,7,8-Tetrahydrofolate in the cytosol. Dihydrofolate Reductase (EC 1.5.1.3), encoded by 1224929.3.1092_12.peg.
- ATP + L-glutamate + 5,6,7,8-Tetrahydrofolate -> ADP + H+ + phosphate + Tetrahydrofolyl-[Glu](2) in the cytosol. TetrahydrofolateL-glutamate gamma-ligase (ADP-forming) (EC 6.3.2.17), encoded by 1224929.3.1400_11_19.peg.
- ATP + Formate + 5,6,7,8-Tetrahydrofolate -> 10-Formyltetrahydrofolate + ADP + phosphate in the cytosol. Formate-Tetrahydrofolate Ligase (EC 6.3.2.17), encoded by B962_RS11490.
- 10-Formyltetrahydrofolate + ATP + 4 L-glutamate -> 10-formyltetrahydrofolate-[Glu](5) + ADP + 3 H2O + H+ + phosphate in the cytosol. Folylpolyglutamate Synthetase (10Fthf) (EC 6.3.2.17), encoded by B962_RS11155 and B962_RS11155.
- H2O + 5,10-Methenyltetrahydrofolate <-> 10-Formyltetrahydrofolate + H+ in the cytosol. Methenyltetrahydrofolate Cyclohydrolase (EC 3.5.4.9), encoded by B962_RS11490 or (B962_RS07855 and B962_RS07855).
- 2-Amino-4-hydroxy-6-hydroxymethyl-7,8-dihydropteridine diphosphate + 4-Aminobenzoate -> Dihydropteroate + Diphosphate in the cytosol. dihydropteroate synthase (EC 2.5.1.15), encoded by 1224929.3.208.peg.
- 7,8-dihydroneopterin 3-triphosphate(4-) + 3 H2O -> Dihydroneopterin + 2 H+ + 3 phosphate in the cytosol. alkaline phosphatase (Dihydroneopterin) (EC 3.1.3.1), encoded by B962_RS15960.
- Dihydroneopterin -> 2-Amino-4-hydroxy-6-hydroxymethyl-7,8-dihydropteridine + glycolaldehyde in the cytosol. dihydroneopterin aldolase (EC 4.1.2.25), encoded by 1224929.3.209_7.peg.
- 2-Amino-4-hydroxy-6-hydroxymethyl-7,8-dihydropteridine + ATP -> 2-Amino-4-hydroxy-6-hydroxymethyl-7,8-dihydropteridine diphosphate + AMP + H+ in the cytosol. 2-amino-4-hydroxy-6-hydroxymethyldihydropteridine diphosphokinase (EC 2.7.6.3), encoded by 1224929.3.210.peg.
- meso-2,6-Diaminoheptanedioate + H2O + NADP+ <-> H+ + L-2-Amino-6-oxopimelate + NADPH + Ammonium in the cytosol. Meso-diaminopimelate D-dehydrogenase (EC 1.4.1.16), encoded by 1224929.3.1067.peg.
- 7,8-dihydroneopterin 3-triphosphate(4-) + H2O -> Dihydroneopterin monophosphate + H+ + Diphosphate in the cytosol. Dihydroneopterin triphosphate pyrophosphatase (EC 3.6.1.-), no gene assigned.
- Dihydroneopterin monophosphate + H2O -> Dihydroneopterin + phosphate in the cytosol. Dihydroneopterin monophosphate dephosphorylase (EC 3.6.1.-), no gene assigned.
- 5-formyltetrahydrofolate(2-) + ATP -> ADP + 5,10-Methenyltetrahydrofolate + phosphate in the cytosol. 5-Formethyltetrahydrofolate Cyclo-Ligase (EC 6.3.3.2), encoded by B962_RS10615.
- 5,10-Methylenetetrahydrofolate + NADP+ <-> 5,10-Methenyltetrahydrofolate + NADPH in the cytosol. Methylenetetrahydrofolate Dehydrogenase (NADP) (EC 1.5.1.5), encoded by B962_RS07855 and B962_RS07855.
- 5-Methyltetrahydrofolate + NADP+ <-> 2 H+ + 5,10-Methylenetetrahydrofolate + NADPH in the cytosol. methylenetetrahydrofolate reductase NADPH2 (EC 1.5.1.20), encoded by B962_RS04555.
- GTP + H2O -> Formamidopyrimidine nucleoside triphosphate in the cytosol. GTP 7, 8-8, 9-Dihydrolase (EC 3.5.4.16), encoded by B962_RS05530.
- Formamidopyrimidine nucleoside triphosphate + H2O -> 2,5-Diaminopyrimidine nucleoside triphosphate + Formate + H+ in the cytosol. Formamidopyrimidine Nucleoside Triphosphate 7, 8-8, 9-Dihydrolase (EC 3.5.4.16), encoded by B962_RS05530.
- 2,5-Diaminopyrimidine nucleoside triphosphate -> 2,5-Diamino-6-(5-triphosphoryl-3,4-trihydroxy-2-oxopentyl)- amino-4-oxopyrimidine in the cytosol. GTP 7, 8-8, 9-Dihydrolase (EC 3.5.4.16), encoded by B962_RS05530.
- 7,8-dihydroneopterin 3-triphosphate(4-) + H2O -> 2,5-Diamino-6-(5-triphosphoryl-3,4-trihydroxy-2-oxopentyl)- amino-4-oxopyrimidine in the cytosol. 2-Amino-4-Hydroxy-6- (Erythro-1, 2, 3-Trihydroxypropyl) Dihydropteridine Triphosphate 7, 8-8, 9-Dihydrolase (EC 3.5.4.16), encoded by B962_RS05530.

Genes: 1224929.3.408_22.peg, 1224929.3.409.peg, 1224929.3.407_21.peg, B962_RS15960, 1224929.3.1067.peg, B962_RS09665, 1224929.3.1092_12.peg, 1224929.3.1400_11_19.peg, 1224929.3.209_7.peg, B962_RS05195, 1224929.3.208.peg, B962_RS11155, B962_RS10615, B962_RS11490, 1224929.3.210.peg, B962_RS04555, B962_RS07855, B962_RS05530

Subsystem: Folate metabolism